Glutathione metabolism in Pseudomonas fragi
Subsystem of KBase model GCF_001543265.1, a genome-scale metabolic model of Pseudomonas fragi. It holds 6 reactions and 12 genes.
The model file names no subsystems; reactions are grouped by the subsystem or pathway that their identifiers have in BiGG, VMH, KEGG or MetaCyc, so a group may be only a fragment of its pathway.

- ATP + Glycine + gamma-Glutamylcysteine => ADP + Phosphate + GSH + H+ in the cytosol. gamma-L-Glutamyl-L-cysteine:glycine ligase (ADP-forming) (EC 6.3.2.3), encoded by AV641_RS01485.
- H2O2 + 2 GSH => 2 H2O + Oxidized glutathione in the cytosol. Glutathione:hydrogen-peroxide oxidoreductase (EC 1.11.1.9), encoded by AV641_RS06180.
- NADP + 2 GSH <=> NADPH + H+ + Oxidized glutathione in the cytosol. glutathione:NADP+ oxidoreductase (EC 1.6.4.2, 1.8.1.7), encoded by AV641_RS12115.
- H2O + GSH <=> L-Glutamate + Cys-Gly in the cytosol. glutathione gamma-glutamylaminopeptidase (EC 2.3.2.2, 3.4.19.13), encoded by AV641_RS12930 and AV641_RS11165 and AV641_RS19930.
- ATP + L-Glutamate + L-Cysteine => ADP + Phosphate + H+ + gamma-Glutamylcysteine in the cytosol. L-Glutamate:L-cysteine gamma-ligase (ADP-forming) (EC 6.3.2.2), encoded by AV641_RS21520.
- H2O + Cys-Gly <=> Glycine + L-Cysteine in the cytosol. L-cysteinylglycine dipeptidase (EC 3.4.11.1, 3.4.11.2, 3.4.11.23), encoded by (AV641_RS07345 and AV641_RS17945) or AV641_RS18375 or AV641_RS10175 or AV641_RS14105 or AV641_RS14105.